One subsystem of AGORA2 Streptococcus agalactiae GB00986, a genome-scale metabolic model of Streptococcus agalactiae GB00986, version 2.01: 10 reactions and 11 genes.

1. 2 dehydropantoate formaldehyde lyase 3 methyl 2 oxobutanoate forming
   2-Dehydropantoate <=> 3-methyl-2-oxobutanoate + formaldehyde  (cytosol)
   Genes: SAG0376_RS110695

2. acyl-carrier protein synthase, EC 2.7.8.7
   apoprotein + CoA => acyl carrier protein + H+ + adenosine 3,5-bismonophosphate(4-)  (cytosol)
   Genes: SAG0376_RS117080 or (SAG0376_RS117155 or WP_000448257.1)

3. 2-dehydropantoate 2-reductase, EC 1.1.1.169
   2-Dehydropantoate + H+ + NADPH => NADP+ + (R)-Pantoate  (cytosol)
   Genes: 1154967.3.144.peg

4. Pantothenate Kinase, EC 2.7.1.33
   ATP + (R)-Pantothenate => D-4-Phosphopantothenate + ADP + H+  (cytosol)
   Genes: 1154967.3.1544_7.peg

5. Phosphopantothenate-Cysteine Ligase, EC 6.3.2.-, 6.3.2.5
   D-4-Phosphopantothenate + ATP + L-cysteine => N-((R)-4-Phosphopantothenoyl)-L-cysteine + AMP + H+ + Diphosphate  (cytosol)
   Genes: SAG0376_RS114625

6. Phosphopantothenoylcysteine Decarboxylase, EC 4.1.1.36
   N-((R)-4-Phosphopantothenoyl)-L-cysteine + H+ => CO2 + Pantetheine 4-phosphate  (cytosol)
   Genes: 1154967.3.1121.peg

7. Phosphopantetheine Adenylyltransferase (Ec 2.7.7.3)
   ATP + H+ + Pantetheine 4-phosphate => Dephospho-CoA + Diphosphate  (cytosol)
   Genes: 1154967.3.768_15.peg

8. Dephospho Coenzyme A Kinase, EC 2.7.1.24
   ATP + Dephospho-CoA => ADP + CoA + H+  (cytosol)
   Genes: 1154967.3.1081_12.peg

9. ATP:Pantothenate 4-Phosphotransferase, EC 2.7.1.33
   ATP + pantetheine <=> ADP + H+ + Pantetheine 4-phosphate  (cytosol)
   Genes: 1154967.3.1544_7.peg

10. (R)-4-Phosphopantothenate:L-Cysteine Ligase Ec:6.3.2.5
   D-4-Phosphopantothenate + CTP + L-cysteine => N-((R)-4-Phosphopantothenoyl)-L-cysteine + CMP + H+ + Diphosphate  (cytosol)
   Genes: 1154967.3.1120.peg

Genes: SAG0376_RS110695, SAG0376_RS117080, SAG0376_RS117155, WP_000448257.1, 1154967.3.1081_12.peg, 1154967.3.144.peg, 1154967.3.1544_7.peg, 1154967.3.1121.peg, SAG0376_RS114625, 1154967.3.768_15.peg, 1154967.3.1120.peg

Subsystem: CoA synthesis